One subsystem of 2702.169 (emmamglass/bacterialvaginosis_interactions), a genome-scale metabolic model of Gardnerella vaginalis: 5 reactions and 6 genes.
The model file names no subsystems; reactions are grouped by the subsystem or pathway that their identifiers have in BiGG, VMH, KEGG or MetaCyc, so a group may be only a fragment of its pathway.
Gene identifiers with a prefix, such as gvh:HMPREF9231_0845, appear to be sequence matches in KEGG and can belong to other species.

reaction | equation | compartment | EC | gene rule | PMID
2-Hydroxybutyrate:NAD+ oxidoreductase | 2-Hydroxybutyrate + NAD <=> 2-Oxobutyrate + NADH + H+ | cytosol | 1.1.1.27 | gvh:HMPREF9231_0845 or gvg:HMPREF0421_20527 | -
2-Oxobutanoate formate lyase | CoA + 2-Oxobutyrate <=> Propionyl-CoA + Formate | cytosol | 2.3.1.-, 2.3.1.54 | gvg:HMPREF0421_20633 | -
PTAALT-RXN | Phosphate + Propionyl-CoA <=> CoA + Propionyl phosphate | cytosol | 2.3.1.-, 2.3.1.222, 2.3.1.8 | gvh:HMPREF9231_0975 | -
ATP:propanoate phosphotransferase | Propionate + ATP <=> Propionyl phosphate + ADP | cytosol | 2.7.2.1, 2.7.2.15 | gvh:HMPREF9231_0976 | -
Propane-1,2-diol:NAD+ oxidoreductase | 1,2-Propanediol + NAD <=> NADH + H+ + L-Lactaldehyde | cytosol | 1.1.1.77 | gvh:HMPREF9231_0868 | -

Subsystem: Propanoate metabolism